One subsystem of AGORA2 Salmonella enterica subsp enterica serovar Montevideo str 556152, a genome-scale metabolic model of Salmonella enterica subsp enterica serovar Montevideo str 556152, version 2.01: 12 reactions and 20 genes.

- L-alanine <-> D-alanine in the cytosol. Alanine Racemase (EC 5.1.1.1), encoded by 871586.3.481.peg or 871586.3.1317.peg.
- 2 D-alanine + ATP -> ADP + D-Alanyl-D-alanine + proton + hydrogenphosphate in the cytosol. D-alanine--D-alanine ligase (EC 6.3.2.4), no gene assigned.
- D-alanine + Flavin adenine dinucleotide oxidized + Water -> Flavin adenine dinucleotide reduced + Ammonium + Pyruvate in the cytosol. D-Amino acid dehydrogenase (EC 1.4.99.1), encoded by SEEM6152_RS26670 or WP_001266935.1.
- N-acetyl-L-aspartate(2-) + Water -> Acetate + L-aspartate in the cytosol. N-Acetyl-L-Aspartate Amidohydrolase (EC 3.5.1.15), encoded by SEEM6152_RS40130.
- L-aspartate + ATP + L-citrulline -> AMP + N(omega)-(L-Arginino)succinate + proton + Diphosphate in the cytosol. Argininosuccinate Synthase (EC 6.3.4.5), encoded by 871586.3.3002_23.peg.
- N(omega)-(L-Arginino)succinate <-> L-arginine + Fumarate in the cytosol. Argininosuccinate Lyase (EC 4.3.2.1), encoded by 871586.3.2801_26.peg or 871586.3.4411_25.peg.
- L-aspartate + ATP + L-glutamine + Water -> AMP + L-asparagine + L-glutamate + proton + Diphosphate in the cytosol. Asparagine Synthase (Glutamine-Hydrolysing) (EC 6.3.5.4), encoded by 871586.3.227_11.peg.
- L-aspartate + ATP + Ammonium <-> ADP + L-asparagine + proton + hydrogenphosphate in the cytosol. L Aspartate ammonia ligase ADP forming, encoded by SEEM6152_RS32070 or WP_000442833.1.
- L-asparagine + Water -> L-aspartate + Ammonium in the cytosol. L-Asparagine Amidohydrolase / Cyanoamino Acid Metabolism / Nitrogen Metabolism Ec:3.5.1.1 Ec:3.5.1.38, encoded by 871586.3.1692_15.peg or 871586.3.2319_15.peg or 871586.3.3371_16.peg.
- L-aspartate + ATP + Ammonium -> AMP + L-asparagine + proton + Diphosphate in the cytosol. asparagine synthetase (EC 6.3.1.1), encoded by 871586.3.2507.peg.
- L-aspartate -> Fumarate + Ammonium in the cytosol. L-aspartase (EC 4.3.1.1), encoded by WP_000069440.1 or SEEM6152_RS30105.
- 2-Oxoglutarate + L-aspartate <-> L-glutamate + Oxaloacetate in the cytosol. Aspartate Transaminase (EC 2.6.1.1), encoded by 871586.3.3414.peg or 871586.3.4303.peg or 871586.3.4546.peg.

Subsystem: Alanine and aspartate metabolism